One subsystem of Gut microbiome atlas model msp_0551, a genome-scale metabolic model of [Eubacterium] sp. CAG:192 (metagenomic species pangenome msp_0551): 3 reactions.
The model file names no subsystems; reactions are grouped by the subsystem or pathway that their identifiers have in BiGG, VMH, KEGG or MetaCyc, so a group may be only a fragment of its pathway.

1. rxn07372
   gamma-Carotene → 4 H+ + Chlorobactene  (cytosol)

2. rxn07647
   beta-Carotene → 4 H+ + beta-Isorenieratene  (cytosol)

3. rxn07648
   beta-Isorenieratene → 4 H+ + Isorenieratene  (cytosol)

Subsystem: Carotenoid biosynthesis